Lysine biosynthesis in Gardnerella vaginalis
Subsystem of 2702.178 (emmamglass/bacterialvaginosis_interactions), a genome-scale metabolic model of Gardnerella vaginalis. It holds 3 reactions and 5 genes.
The model file names no subsystems; reactions are grouped by the subsystem or pathway that their identifiers have in BiGG, VMH, KEGG or MetaCyc, so a group may be only a fragment of its pathway.
Gene identifiers with a prefix, such as sgo:SGO_0459, appear to be sequence matches in KEGG and can belong to other species.

1. N-Succinyl-LL-2,6-diaminoheptanedioate amidohydrolase, EC 3.5.1.18
   N-Succinyl-L-2,6-diaminopimelate + H2O <=> Succinate + LL-2,6-Diaminopimelate  (cytosol)
   Genes: sgo:SGO_0459

2. Udp-N-Acetylmuramoyl-L-Alanyl-D-Glutamate:(L)-Meso-2,6-Diaminoheptanedioate Gamma-Ligase (Adp-Forming), EC 6.3.2.13
   meso-2,6-Diaminopimelate + UDP-N-acetylmuramoyl-L-alanyl-D-glutamate + ATP => UDP-N-acetylmuramoyl-L-alanyl-D-gamma-glutamyl-meso-2-6-diaminopimelate + ADP + Phosphate + H+  (cytosol)
   Genes: bad:BAD_1085 or sanw:G7063_06460

3. UDP-N-acetylmuramoyl-L-alanyl-D-glutamyl-meso-2,6-diaminopimeloyl-D-alanyl-D-alanine synthetase, EC 6.3.2.10, 6.3.2.15
   UDP-N-acetylmuramoyl-L-alanyl-D-gamma-glutamyl-meso-2-6-diaminopimelate + ATP + Ala-Ala <=> UDP-N-acetylmuramoyl-L-alanyl-D-glutamyl-6-carboxy-L-lysyl-D-alanyl- D-alanine + ADP + Phosphate + H+  (cytosol)
   Genes: gvg:HMPREF0421_20470 or slac:SKTS_14590